SRR9222407.asm1 (Gibbons-Lab/2021_microbiome_course_data): Cofactor and Prosthetic Group Metabolism
Organism: an organism or community that the file does not name
22 reactions and 28 genes.
The model file names no subsystems; reactions are grouped by the subsystem or pathway that their identifiers have in BiGG, VMH, KEGG or MetaCyc, so a group may be only a fragment of its pathway.

1. Alkaline phosphatase (Dihydroneopterin)
   2-Amino-4-hydroxy-6-(erythro-1,2,3-trihydroxypropyl)dihydropteridine triphosphate + 3 H2O → Dihydroneopterin + 2 H+ + 3 Phosphate  (cytosol)
   Genes: k141_40_9

2. GTP cyclohydrolase II
   GTP + 3 H2O → 2 5 Diamino 6 hydroxy 4 5 phosphoribosylamino pyrimidine + Formate + 2 H+ + Diphosphate  (cytosol)
   Genes: k141_367_7

3. ATP:GTP 3'-diphosphotransferase, EC 2.7.6.5
   ATP + GTP → AMP + Guanosine 3'-diphosphate 5'-triphosphate + H+  (cytosol)
   Genes: k141_2402_2 or k141_2772_5

4. Hydroxymethylpyrimidine kinase (ATP)
   4-Amino-5-hydroxymethyl-2-methylpyrimidine + ATP → 4-Amino-2-methyl-5-phosphomethylpyrimidine + ADP + H+  (cytosol)
   Genes: k141_1320_3

5. 6-hydroxymethyl-dihydropterin pyrophosphokinase
   6-hydroxymethyl dihydropterin + ATP → 6-hydroxymethyl-dihydropterin pyrophosphate + AMP + H+  (cytosol)
   Genes: k141_194_2

6. Lipoate-ATP adenylate transferase
   ATP + H+ + Lipoate → Lipoyl-AMP + Diphosphate  (cytosol)
   Genes: k141_2272_22

7. Mevalonate kinase (atp)
   ATP + R Mevalonate → R 5 Phosphomevalonate + ADP + H+  (cytosol)
   Genes: k141_822_5

8. Nucleotide phosphatase
   Nicotinate D-ribonucleoside + Phosphate ⇌ Nicotinate + Alpha-D-Ribose 1-phosphate + H+  (cytosol)
   Genes: k141_715_4

9. Purine-nucleoside phosphorylase
   Phosphate + N Ribosylnicotinamide ⇌ Nicotinamide + Alpha-D-Ribose 1-phosphate + H+  (cytosol)
   Genes: k141_715_4

10. Pantothenate synthase
   Beta-Alanine + ATP + (R)-Pantoate → AMP + (R)-Pantothenate + Diphosphate + H+  (cytosol)
   Genes: k141_1705_18

11. Phosphopantothenate-cysteine ligase
   D-4'-Phosphopantothenate + CTP + L-Cysteine → N-((R)-4-Phosphopantothenoyl)-L-cysteine + CMP + Diphosphate + H+  (cytosol)
   Genes: k141_2847_11

12. Pyridoxal kinase
   ATP + Pyridoxal → ADP + Pyridoxal 5'-phosphate + H+  (cytosol)
   Genes: k141_1320_3

13. Riboflavin kinase
   ATP + Riboflavin C17H20N4O6 → ADP + FMN C17H19N4O9P + H+  (cytosol)
   Genes: k141_1803_3

14. FMN adenylyltransferase
   ATP + FMN C17H19N4O9P + H+ → FAD + Diphosphate  (cytosol)
   Genes: k141_1803_3

15. Riboflavin synthase
   4-(1-D-Ribitylamino)-5-aminouracil + 3,4-dihydroxy-2-butanone 4-phosphate → 6,7-Dimethyl-8-(1-D-ribityl)lumazine + 2 H2O + Phosphate  (cytosol)
   Genes: k141_1705_31

16. Staphyloferrin A Mediated Iron Acquisition
   Fe2+ + Staphyloferrin A ⇌ Iron bound extracellular staphyloferrin A  (extracellular space)
   Genes: k141_246_2 and k141_2976_16

17. Staphyloferrin B Mediated Iron Acquisition
   Fe2+ + Staphyloferrin B ⇌ Iron bound extracellular staphyloferrin B  (extracellular space)
   Genes: k141_246_2 and k141_2976_16

18. Superoxide dismutase
   2 Superoxide anion + 2 H+ → Hydrogen peroxide + O2  (cytosol)
   Genes: k141_2591_40

19. Hydrogen peroxide reductase (thioredoxin), EC 1.11.1.15, 1.11.1.16
   Hydrogen peroxide + Reduced thioredoxin → 2 H2O + Oxidized thioredoxin  (cytosol)
   Genes: k141_1142_4 or k141_203_2 or k141_2134_4 or k141_3179_1 or k141_540_5 or k141_561_14 or (k141_1142_4 and k141_2134_4) or (k141_203_2 and k141_2134_4) or (k141_2134_4 and k141_540_5) or (k141_1110_1 and k141_1142_4 and k141_180_2) or (k141_1110_1 and k141_1142_4 and k141_2134_4)

20. Glycine-cleavage complex
   GcvH N6-(lipoyl)lysine + Glycine + H+ → CO2 + S-Aminomethyldihydrolipoylprotein (gcvH)  (cytosol)
   Genes: k141_2219_4 and k141_22_6

21. Glycine cleavage complex
   S-Aminomethyldihydrolipoylprotein (gcvH) + 5,6,7,8-Tetrahydrofolate → Dihydrolipolprotein (gcvH) + 5,10-Methylenetetrahydrofolate + Ammonium  (cytosol)
   Genes: k141_2219_4 and k141_2854_20

22. Glycine-cleavage complex
   Dihydrolipolprotein (gcvH) + NAD+ ⇌ GcvH N6-(lipoyl)lysine + H+ + NADH  (cytosol)
   Genes: k141_2219_4 and k141_2272_21